Plant polysaccharide degradation in Streptococcus pneumoniae SPN034183
Subsystem of AGORA2 Streptococcus pneumoniae SPN034183, a genome-scale metabolic model of Streptococcus pneumoniae SPN034183, version 2.01. It holds 8 reactions and 2 genes.

reaction | equation | compartment | EC | gene rule | PMID
GALS3: a-galactosidase (melibiose) | Water + Melibiose => D-Galactose + D-glucose | cytosol | 3.2.1.22 | SPN034183_RS09070 or SPN034183_RS10585 | -
STYSGH: a-galactosidase (stachyose) | Water + Stachyose <=> D-Galactose + Raffinose | cytosol | 3.2.1.22 | SPN034183_RS10585 or SPN034183_RS09070 | -
RAFGH: Raffinose galactohydrolase | Water + Raffinose => D-Galactose + Sucrose | cytosol | 3.2.1.22 | SPN034183_RS09070 or SPN034183_RS10585 | -
SUCR: sucrose hydrolyzing enzyme | Water + Sucrose => D-Fructose + D-glucose | cytosol | 3.2.1.26 | - | -
INULINASE: Inulin degradation by beta-2->1-fructanase | 29 Water + Chicory inulin => 29 D-Fructose + D-glucose | cytosol | - | - | -
KESTOASEe: Beta-2-1 fructan degradation, extracellular | 2 Water + Kestose (2 fru, 1 glc inulin-type fructo-oligosaccharide) => 2 D-Fructose + D-glucose | extracellular space | 3.2.1.65 | - | -
KESTOPTASEe: Beta-2-1 fructan degradation, extracellular | 4 Water + Kestopentaose (4 fru, 1 glc inulin-type fructo-oligosaccharide) => 4 D-Fructose + D-glucose | extracellular space | 3.2.1.65 | - | -
KESTOTTRASEe: Beta-2-1 fructan degradation, extracellular | 3 Water + Kestotetraose (3 fru, 1 glc inulin-type fructo-oligosaccharide) => 3 D-Fructose + D-glucose | extracellular space | 3.2.1.65 | - | -